Lahtvee2016 - Automatically generated model for S. cerevisiae - osmo400_3 (BioModels MODEL1511100014): Methionine metabolism
Organism: Saccharomyces cerevisiae
4 reactions.

- O-acetyl-L-homoserine + H2S => acetate + homocysteine in the cytosol. O-acetylserine sulfhydrylase (EC 2.5.1.47), no gene assigned.
- 5-methyltetrahydrofolate + homocysteine => tetrahydrofolate + L-methionine in the cytosol. Methionine synthase (EC 2.1.1.13), no gene assigned.
- ATP + L-methionine + H2O => S-adenosyl-L-methionine + phosphate + diphosphate in the cytosol. S-adenosylmethionine synthetase 1 (EC 2.5.1.6), no gene assigned.
- S-adenosyl-L-homocysteine + H2O => adenosine + homocysteine in the cytosol. Adenosylhomocysteinase (EC 3.3.1.1), no gene assigned.